One subsystem of SRR9274929.asm1 (Gibbons-Lab/2021_microbiome_course_data), a genome-scale metabolic model of an organism or community that the file does not name: 7 reactions and 8 genes.
The model file names no subsystems; reactions are grouped by the subsystem or pathway that their identifiers have in BiGG, VMH, KEGG or MetaCyc, so a group may be only a fragment of its pathway.

1. Fatty acid  CoA ligase  hexadecanoate, EC 6.2.1.3
   ATP + CoA + Hexadecanoate (n-C16:0) → AMP + Palmitoyl-CoA (n-C16:0CoA) + Diphosphate  (cytosol)
   Genes: k141_1195_12 or k141_1257_8 or k141_1282_1 or k141_1849_1 or k141_1924_16 or k141_460_20 or k141_564_3

2. Fatty acid  CoA ligase  hexadecenoate
   ATP + CoA + Hexadecenoate (n-C16:1) → AMP + Hexadecenoyl-CoA (n-C16:1CoA) + Diphosphate  (cytosol)
   Genes: k141_1195_12 or k141_1257_8 or k141_1282_1 or k141_1849_1 or k141_1924_16 or k141_460_20

3. Fatty acid  CoA ligase  octadecanoate, EC 6.2.1.3
   ATP + CoA + Octadecanoate (n-C18:0) → AMP + Diphosphate + Stearoyl-CoA (n-C18:0CoA)  (cytosol)
   Genes: k141_1195_12 or k141_1257_8 or k141_1849_1 or k141_1924_16 or k141_460_20

4. Fatty acid  CoA ligase  octadecenoate
   ATP + CoA + Octadecenoate (n-C18:1) → AMP + Octadecenoyl-CoA (n-C18:1CoA) + Diphosphate  (cytosol)
   Genes: k141_1195_12 or k141_1257_8 or k141_1282_1 or k141_1463_1 or k141_1849_1 or k141_1924_16 or k141_460_20

5. Fatty-acid--CoA ligase
   ATP + CoA + Vaccenic acid → AMP + Diphosphate + Vaccenyl coenzyme A  (cytosol)
   Genes: k141_1257_8 or k141_1849_1

6. Linoleic acid:CoA ligase (AMP-forming), EC 6.2.1.3
   ATP + CoA + Linoleic acid (all cis C18:2) n-6 → AMP + Linoleic coenzyme A + Diphosphate  (cytosol)
   Genes: k141_1195_12 or k141_1257_8 or k141_1849_1 or k141_1924_16 or k141_460_20

7. Fatty-acid--CoA ligase (octanoate), EC 6.2.1.3
   ATP + CoA + Octanoate (n-C8:0) → AMP + Octanoyl-CoA (n-C8:0CoA) + Diphosphate  (cytosol)
   Genes: k141_1195_12 or k141_1257_8 or k141_1849_1 or k141_1924_16 or k141_460_20

Genes: k141_1195_12, k141_1257_8, k141_1282_1, k141_1849_1, k141_1924_16, k141_460_20, k141_564_3, k141_1463_1

Subsystem: Fatty acid activation